One subsystem of The Consensus Genome-Scale Metabolic Model of Yeast (hongzhonglu/digital_cell_course), a genome-scale metabolic model of Saccharomyces cerevisiae S288C: 18 reactions and 20 genes.

- ethanol + hexanoyl-CoA <=> coenzyme A + ethyl hexanoate in the mitochondrion. alcohol acyltransferase (hexanoyl-CoA) (EC 2.3.1.84), encoded by EHT1 or EEB1. added for FA ester pathways (PR #190)
- ethanol + octanoyl-CoA <=> coenzyme A + ethyl octanoate in the mitochondrion. alcohol acyltransferase (octanoyl-CoA) (EC 2.3.1.84), encoded by EHT1 or EEB1. added for FA ester pathways (PR #190)
- ethanol + butanoyl-CoA <=> coenzyme A + ethyl butanoate in the mitochondrion. alcohol acyltransferase (butyryl-CoA) (EC 2.3.1.84), encoded by EHT1 or EEB1. added for FA ester pathways (PR #190)
- ethanol + decanoyl-CoA <=> coenzyme A + ethyl decanoate in the mitochondrion. alcohol acyltransferase (decanoyl-CoA) (EC 2.3.1.84), encoded by EHT1 or EEB1. added for FA ester pathways (PR #190)
- 2-oxobutanoate + H+ => carbon dioxide + propanal in the cytoplasm. pyruvate decarboxylase (aldedyde-forming) (EC 4.1.1.1), encoded by PDC6 or PDC1 or PDC5. added for FA ester pathways (PR #190)
- H+ + NADH + propanal => NAD + propanol in the cytoplasm. aldehyde dehydrogenase (1-propanol, NAD) (EC 1.1.1.-, 1.1.1.1, 1.1.1.284), encoded by ADH5 or SFA1 or ADH1. added for FA ester pathways (PR #190)
- H+ + NADPH + propanal => NADP(+) + propanol in the cytoplasm. aldehyde dehydrogenase (1-propanol, NADP) (EC 1.1.1.-, 1.1.1.2), encoded by ADH7 or YPR1 or ADH6. added for FA ester pathways (PR #190)
- H2O + NAD + propanal <=> H+ + NADH + propionate in the cytoplasm. aldehyde dehydrogenase (EC 1.2.1.5), encoded by ALD2 or ALD3 or ALD4. added for FA ester pathways (PR #190)
- 4-methylthio-2-oxobutanoate + H+ <=> carbon dioxide + methional in the cytoplasm. 2-oxo acid decarboxylase (EC 4.1.1.1), encoded by ARO9. added for FA ester pathways (PR #190)
- H+ + NADH + methional => NAD + methionol in the cytoplasm. aldehyde dehydrogenase (methionol, NAD) (EC 1.1.1.-, 1.1.1.1, 1.1.1.284), encoded by ADH5 or SFA1 or ADH1. added for FA ester pathways (PR #190)
- H+ + NADPH + methional => NADP(+) + methionol in the cytoplasm. aldehyde dehydrogenase (methionol, NADP) (EC 1.1.1.-, 1.1.1.2), encoded by ADH7 or YPR1 or ADH6. added for FA ester pathways (PR #190)
- 3-(4-hydroxyphenyl)pyruvate + H+ => carbon dioxide + (4-hydroxyphenyl)acetaldehyde in the cytoplasm. pyruvate decarboxylase (hydroxy-phenyl) (EC 4.1.1.1), encoded by PDC6 or PDC1 or PDC5. added for FA ester pathways (PR #190)
- H+ + NADH + (4-hydroxyphenyl)acetaldehyde => NAD + tyrosol in the cytoplasm. aldehyde dehydrogenase (tyrosol, NAD) (EC 1.1.1.-, 1.1.1.1, 1.1.1.284), encoded by ADH5 or SFA1 or ADH1. added for FA ester pathways (PR #190)
- H+ + NADPH + (4-hydroxyphenyl)acetaldehyde => NADP(+) + tyrosol in the cytoplasm. aldehyde dehydrogenase (tyrosol, NADP) (EC 1.1.1.-, 1.1.1.2), encoded by ADH7 or YPR1 or ADH6. added for FA ester pathways (PR #190)
- ATP + coenzyme A + propionate <=> AMP + diphosphate + propionyl-CoA in the peroxisome. short-chain-fatty-acid-CoA ligase (propionate) (EC 6.2.1.3), encoded by FAA1 or FAA2 or FAA3 or FAA4. added for FA ester pathways (PR #190)
- ethanol + propionyl-CoA <=> coenzyme A + ethyl propionate in the mitochondrion. alcohol acyltransferase (propionyl-CoA) (EC 2.3.1.84), encoded by EHT1 or EEB1. added for FA ester pathways (PR #190)
- H2O + isobutyraldehyde + NAD <=> 2 H+ + NADH + isobutyrate in the cytoplasm. isobutyraldehyde dehydrogenase, c (EC 1.2.1.3), encoded by ALD4 or ALD6. Volatile esters and polyphosphate curation (PR #337)
- 2-methylbutanal + H2O + NAD <=> 2 H+ + NADH + 2-methylbutyrate in the cytoplasm. 2-methylbutanal dehydrogenase, c (EC 1.2.1.3), encoded by ALD4 or ALD6. Volatile esters and polyphosphate curation (PR #337)

Genes: EHT1, EEB1, PDC6, PDC1, PDC5, ADH5, SFA1, ADH1, ADH7, YPR1, ADH6, ARO9, ALD2, ALD3, ALD4, FAA1, FAA2, FAA3, FAA4, ALD6

Subsystem: Fatty acid ester pathway